One subsystem of iAalg (maureencarey/paradigm), a genome-scale metabolic model of an organism or community that the file does not name: 25 reactions.
The model file names no subsystems; reactions are grouped by the subsystem or pathway that their identifiers have in BiGG, VMH, KEGG or MetaCyc, so a group may be only a fragment of its pathway.

- ATP + Coniferonic acid (18:4(5Z,9Z,12Z,15Z)) + CoA → AMP + Coniferonyl-coa + H+ + Diphosphate in the cytoplasm. Coniferonic acid:CoA ligase (AMP-forming), no gene assigned.
- ATP + CoA + Tetradecenoate (n-C14:1) → AMP + Diphosphate + Tetradecenoyl-CoA (n-C14:1CoA) in the cytoplasm. Fatty acid  CoA ligase  tetradecenoate (EC 6.2.1.3), no gene assigned.
- ATP + CoA + Pinolenic acid (18:3(5Z,9Z,12Z)) → AMP + Pinolenyl-coa + Diphosphate in the cytoplasm. Pinolenic acid:CoA ligase (AMP-forming), no gene assigned.
- 3-Oxotetradecanoyl-CoA + CoA → Acetyl-CoA + Dodecanoyl-CoA (n-C12:0CoA) in the cytoplasm. Acetyl CoA C acetyltransferase  dodecanoyl   peroxisomal (EC 2.3.1.16, 2.3.1.9), no gene assigned.
- Acetyl-CoA + 8 H+ + 3 Malonyl CoA + 6 NADPH → 3 CO2 + 4 CoA + 2 H2O + 6 NADP+ + Octanoate (n-C8:0) in the cytoplasm. Fatty acid synthase  n C80   lumped reaction (EC 2.3.1.85), no gene assigned.
- 3 H+ + Malonyl CoA + 2 NADPH + Octanoate (n-C8:0) → CO2 + CoA + Decanoate (n-C10:0) + H2O + 2 NADP+ in the cytoplasm. Fatty acid synthase  n C100 (EC 2.3.1.85), no gene assigned.
- Decanoate (n-C10:0) + 3 H+ + Malonyl CoA + 2 NADPH → CO2 + CoA + Dodecanoate (n-C12:0) + H2O + 2 NADP+ in the cytoplasm. Fatty acid synthase  n C120 (EC 2.3.1.85), no gene assigned.
- Dodecanoate (n-C12:0) + 3 H+ + Malonyl CoA + 2 NADPH → CO2 + CoA + H2O + 2 NADP+ + Tetradecanoate (n-C14:0) in the cytoplasm. Fatty acid synthase  n C140 (EC 2.3.1.85), no gene assigned.
- 3 H+ + Malonyl CoA + 2 NADPH + Tetradecanoate (n-C14:0) → CO2 + CoA + H2O + Hexadecanoate (n-C16:0) + 2 NADP+ in the cytoplasm. Fatty acid synthase  n C160 (EC 2.3.1.85), no gene assigned.
- 3 H+ + Hexadecanoate (n-C16:0) + Malonyl CoA + 2 NADPH → CO2 + CoA + H2O + 2 NADP+ + Octadecanoate (n-C18:0) in the cytoplasm. Fatty acid synthase  n C180 (EC 2.3.1.85), no gene assigned.
- Acyl carrier protein + ATP + Octadecanoate (n-C18:0) → AMP + H+ + Octadecanoyl-ACP (n-C18:0ACP) + Diphosphate in the cytoplasm. Long-chain-fatty-acid-[acyl-carrier-protein] ligase (18:0) (EC 6.2.1.20), no gene assigned.
- Acyl carrier protein + ATP + Hexadecanoate (n-C16:0) → AMP + H+ + Palmitoyl-ACP (n-C16:0ACP) + Diphosphate in the cytoplasm. Long-chain-fatty-acid-[acyl-carrier-protein] ligase (16:0) (EC 6.2.1.20), no gene assigned.
- Acyl carrier protein + ATP + Tetradecanoate (n-C14:0) → AMP + H+ + Myristoyl-ACP (n-C14:0ACP) + Diphosphate in the cytoplasm. Long-chain-fatty-acid-[acyl-carrier-protein] ligase (14:0) (EC 6.2.1.20), no gene assigned.
- ATP + CoA + Dodecanoate (n-C12:0) → AMP + Dodecanoyl-CoA (n-C12:0CoA) + Diphosphate in the cytoplasm. Long-Chain-Fatty-Acid Coenzyme A Ligase, no gene assigned.
- 3-Oxohexadecanoyl-CoA + CoA → Acetyl-CoA + Tetradecanoyl-CoA (n-C14:0CoA) in the cytoplasm. Acetyl CoA acyltransferase  tetradecanoyl CoA   peroxisomal (EC 2.3.1.16, 2.3.1.155, 2.3.1.9), no gene assigned.
- 3-Oxodecanoyl-CoA + CoA → Acetyl-CoA + Octanoyl-CoA (n-C8:0CoA) in the cytoplasm. Acetyl CoA C acetyltransferase  octanoyl CoA   peroxisomal (EC 2.3.1.16, 2.3.1.9), no gene assigned.
- Acyl carrier protein + ATP + Octadecenoate (18:1(9Z)) → AMP + H+ + Cis-octadec-9-enoyl-[acyl-carrier protein] ((9Z)-n-C18:1) + Diphosphate in the cytoplasm. Long-chain-fatty-acid-[acyl-carrier-protein] ligase (18:1(9Z)), no gene assigned.
- Acyl carrier protein + ATP + Hexadecenoate (n-C16:1) → AMP + H+ + Cis-hexadec-9-enoyl-[acyl-carrier protein] (n-C16:1) + Diphosphate in the cytoplasm. Long-chain-fatty-acid-[acyl-carrier-protein] ligase (16:1(9Z)), no gene assigned.
- Acyl carrier protein + ATP + Octadecenoate (n-C18:1) → AMP + H+ + Cis-octadec-11-enoyl-[acyl-carrier protein] (n-C18:1) + Diphosphate in the cytoplasm. Long-chain-fatty-acid-[acyl-carrier-protein] ligase (18:1(11Z)), no gene assigned.
- 3-Oxohexanoyl-CoA + CoA → Acetyl-CoA + Butanoyl-CoA in the cytoplasm. Butanoyl-CoA:acetyl-CoA C-butanoyltransferase (EC 2.3.1.16, 2.3.1.9), no gene assigned.
- 3 Oxohexacosyl CoA + CoA → Acetyl-CoA + Tetracosanoyl CoA n C240CoA in the cytoplasm. Acetyl CoA acyltransferase  tetracosanoyl CoA   peroxisomal, no gene assigned.
- 3-Oxooctanoyl-CoA + CoA → Acetyl-CoA + Hexanoyl-CoA (n-C6:0CoA) in the cytoplasm. Hexanoyl-CoA:acetyl-CoA C-acyltransferase (EC 2.3.1.9), no gene assigned.
- 3-Oxododecanoyl-CoA + CoA → Acetyl-CoA + Decanoyl-CoA (n-C10:0CoA) in the cytoplasm. Acetyl CoA C acyltransferase  decanoyl CoA   peroxisomal (EC 2.3.1.9), no gene assigned.
- H2O + Phosphatidylethanolamine (dihexadecanoyl, n-C16:0) → 2-Acyl-sn-glycero-3-phosphoethanolamine (n-C16:0) + H+ + Hexadecanoate (n-C16:0) in the cytoplasm. PLIPA1E160 (EC 3.1.1.32), no gene assigned.
- H2O + Phosphatidylethanolamine (dioctadecanoyl, n-C18:0) → 2-Acyl-sn-glycero-3-phosphoethanolamine (n-C18:0) + H+ + Octadecanoate (n-C18:0) in the cytoplasm. PLIPA1E180 (EC 3.1.1.32), no gene assigned.

Subsystem: Fatty Acid Metabolism